One subsystem of yeast (arianccbasile/FBA_OLISSIPO_Winter_School), a genome-scale metabolic model of an organism or community that the file does not name: 6 reactions and 3 genes.
The model file names no subsystems; reactions are grouped by the subsystem or pathway that their identifiers have in BiGG, VMH, KEGG or MetaCyc, so a group may be only a fragment of its pathway.

- ATP + R Mevalonate → ADP + H+ + R 5 Phosphomevalonate in the cytosol. Mevalonate kinase  atp (EC 2.7.1.36), encoded by sp_P07277_KIME_YEAST.
- ATP + R 5 Phosphomevalonate → ADP + R 5 Diphosphomevalonate in the cytosol. Phosphomevalonate kinase (EC 2.7.4.2), encoded by sp_P24521_ERG8_YEAST.
- ATP + R 5 Diphosphomevalonate → ADP + CO2 + Isopentenyl diphosphate + Phosphate in the cytosol. Diphosphomevalonate decarboxylase (EC 4.1.1.33), encoded by sp_P32377_MVD1_YEAST.
- CTP + R Mevalonate → CDP + H+ + R 5 Phosphomevalonate in the cytosol. Mevalonate kinase  ctp (EC 2.7.1.36), encoded by sp_P07277_KIME_YEAST.
- GTP + R Mevalonate → GDP + H+ + R 5 Phosphomevalonate in the cytosol. Mevalonate kinase  gtp (EC 2.7.1.36), encoded by sp_P07277_KIME_YEAST.
- UTP + R Mevalonate → H+ + UDP + R 5 Phosphomevalonate in the cytosol. Mevalonate kinase  utp (EC 2.7.1.36), encoded by sp_P07277_KIME_YEAST.

Subsystem: Sterol Biosynthesis